Carbapenem biosynthesis - Virgibacillus sp. MSP4-1
KEGG pathway vim00332
Organism: Virgibacillus sp. MSP4-1 (Prokaryotes > Bacteria > Bacilli > Virgibacillus)
Genes are placed on KEGG's reference pathway by orthology. The organism may not use every step.
Class: Metabolism > Biosynthesis of other secondary metabolites

Carbapenems are broad-spectrum beta-lactam antibiotics, which are often considered as the antibiotics of last resort. A naturally occurring carbapenem, thienamycin, was first discovered in Streptomyces cattleya. This diagram shows how a simple carbapenem, carbapenem-3-carboxylate, is synthesized from malonyl-CoA and pyrroline-5-carboxylate. For structurally complex carbapenems, such as thienamycin, olivanic acid, epi-thienamycin and carbapenems of the OA-6129 group, uncertainty remains about the mechanism and timing for the inversion of the C-5 carbapenam bridgehead, the desaturation of the C-2/C-3 bond and the attachment of the C-2 and C-6 side chains.

## Reactions
- L-Glutamate => L-Glutamyl 5-phosphate. ATP + L-Glutamate <=> ADP + L-Glutamyl 5-phosphate (R00239, EC 2.7.2.11). Catalysed by glutamate 5-kinase: GWK91_15060.
- L-Glutamyl 5-phosphate => L-Glutamate 5-semialdehyde. L-Glutamate 5-semialdehyde + Orthophosphate + NADP+ <=> L-Glutamyl 5-phosphate + NADPH + H+ (R03313, EC 1.2.1.41). Catalysed by glutamate-5-semialdehyde dehydrogenase: GWK91_15065.
